Pathway: Degradation of aromatic compounds - Aeromonas hydrophila subsp. hydrophila ATCC 7966
KEGG pathway aha01220
Organism: Aeromonas hydrophila subsp. hydrophila ATCC 7966 (Prokaryotes > Bacteria > other Gammaproteobacteria > Aeromonas)
The steps and any description are KEGG's general ones. This genome's genes are matched to them by orthology.
Class: Pathway map

Microorganisms are known to be capable of degrading diverse chemical substances including man-made chemicals in the environment that are mostly aromatic compounds. This diagram illustrates combination patterns of reaction modules for biodegradation of aromatic compounds, consisting of three main types of ring dihydroxylation modules, followed by meta- or ortho-cleavage modules, together with an optional preprocessing module for converting methyl group to carboxyl group on the aromatic ring.

Reactions
Acetaldehyde => Acetyl-CoA. Acetaldehyde + CoA + NAD+ <=> Acetyl-CoA + NADH + H+ (R00228, EC 1.2.1.10). Catalysed by acetaldehyde dehydrogenase / alcohol dehydrogenase: AHA_2616.
2-Oxo-2,3-dihydrofuran-5-acetate => 3-Oxoadipate. 2-Oxo-2,3-dihydrofuran-5-acetate + H2O <=> 3-Oxoadipate (R02991, EC 3.1.1.24). Catalysed by 3-oxoadipate enol-lactonase: AHA_1598.
Phenol => 4-Hydroxybenzoate. 4-Hydroxybenzoate <=> Phenol + CO2 (R01238, EC 4.1.1.61). Catalysed by flavin prenyltransferase: AHA_3548.
1-Hydroxymethylnaphthalene => 1-Naphthaldehyde. 1-Hydroxymethylnaphthalene + NAD+ <=> 1-Naphthaldehyde + NADH + H+ (R06917, EC 1.1.1.1). Catalysed by S-(hydroxymethyl)glutathione dehydrogenase / alcohol dehydrogenase: AHA_0214; acetaldehyde dehydrogenase / alcohol dehydrogenase: AHA_2616; alcohol dehydrogenase: AHA_1463.
(2-Naphthyl)methanol => 2-Naphthaldehyde. (2-Naphthyl)methanol + NAD+ <=> 2-Naphthaldehyde + NADH + H+ (R06927, EC 1.1.1.1). Catalysed by S-(hydroxymethyl)glutathione dehydrogenase / alcohol dehydrogenase: AHA_0214; acetaldehyde dehydrogenase / alcohol dehydrogenase: AHA_2616; alcohol dehydrogenase: AHA_1463.
